A KEGG organism pathway
Organism: Bifidobacterium canis SY61
Derived from the reference map by orthology, which does not show that the pathway is active here.
Only part of this genome's gene assignments is listed here.

Reactions:
* Acetaldehyde => Acetyl-CoA. Acetaldehyde + CoA + NAD+ <=> Acetyl-CoA + NADH + H+ (R00228, EC 1.2.1.10). Catalysed by acetaldehyde dehydrogenase / alcohol dehydrogenase: adhE (BCSY61_05000).
* 1-Hydroxymethylnaphthalene => 1-Naphthaldehyde. 1-Hydroxymethylnaphthalene + NAD+ <=> 1-Naphthaldehyde + NADH + H+ (R06917, EC 1.1.1.1). Catalysed by acetaldehyde dehydrogenase / alcohol dehydrogenase: adhE.
* (2-Naphthyl)methanol => 2-Naphthaldehyde. (2-Naphthyl)methanol + NAD+ <=> 2-Naphthaldehyde + NADH + H+ (R06927, EC 1.1.1.1). Catalysed by acetaldehyde dehydrogenase / alcohol dehydrogenase: adhE.

This pathway is Degradation of aromatic compounds - Bifidobacterium canis SY61.
KEGG pathway bfca01220
Class: Pathway map

Microorganisms are known to be capable of degrading diverse chemical substances including man-made chemicals in the environment that are mostly aromatic compounds. This diagram illustrates combination patterns of reaction modules for biodegradation of aromatic compounds, consisting of three main types of ring dihydroxylation modules, followed by meta- or ortho-cleavage modules, together with an optional preprocessing module for converting methyl group to carboxyl group on the aromatic ring.
